Biosynthesis of nucleotide sugars - Quatrionicoccus australiensis
KEGG pathway qau01250
Organism: Quatrionicoccus australiensis (Prokaryotes > Bacteria > Betaproteobacteria > Quatrionicoccus)
Genes are placed on KEGG's reference pathway by orthology. The organism may not use every step.
Class: Pathway map

UDP-MurNAc biosynthesis, Fru-6P => UDP-MurNAc (module M00995, complete in this genome)
(1) D-Fructose 6-phosphate => D-Glucosamine 6-phosphate. L-Glutamine + D-Fructose 6-phosphate <=> L-Glutamate + D-Glucosamine 6-phosphate (R00768, EC 2.6.1.16). Catalysed by glutamine---fructose-6-phosphate transaminase (isomerizing): glmS (KI612_18635).
(2) D-Glucosamine 6-phosphate => alpha-D-Glucosamine 1-phosphate. alpha-D-Glucosamine 1-phosphate <=> D-Glucosamine 6-phosphate (R02060, EC 5.4.2.10). Catalysed by phosphoglucosamine mutase: glmM (KI612_15645).
(3) alpha-D-Glucosamine 1-phosphate => N-Acetyl-alpha-D-glucosamine 1-phosphate. Acetyl-CoA + alpha-D-Glucosamine 1-phosphate <=> CoA + N-Acetyl-alpha-D-glucosamine 1-phosphate (R05332, EC 2.3.1.157). Catalysed by bifunctional UDP-N-acetylglucosamine pyrophosphorylase / glucosamine-1-phosphate N-acetyltransferase: glmU (KI612_01030).
(4) N-Acetyl-alpha-D-glucosamine 1-phosphate => UDP-N-acetyl-alpha-D-glucosamine. UTP + N-Acetyl-alpha-D-glucosamine 1-phosphate <=> Diphosphate + UDP-N-acetyl-alpha-D-glucosamine (R00416, EC 2.7.7.23). Catalysed by bifunctional UDP-N-acetylglucosamine pyrophosphorylase / glucosamine-1-phosphate N-acetyltransferase: glmU.
(5) UDP-N-acetyl-alpha-D-glucosamine => UDP-N-acetyl-3-(1-carboxyvinyl)-D-glucosamine. Phosphoenolpyruvate + UDP-N-acetyl-alpha-D-glucosamine <=> UDP-N-acetyl-3-(1-carboxyvinyl)-D-glucosamine + Orthophosphate (R00660, EC 2.5.1.7). Catalysed by UDP-N-acetylglucosamine 1-carboxyvinyltransferase: murA (KI612_03890).
(6) UDP-N-acetyl-3-(1-carboxyvinyl)-D-glucosamine => UDP-N-acetylmuramate. UDP-N-acetylmuramate + NAD+ <=> UDP-N-acetyl-3-(1-carboxyvinyl)-D-glucosamine + NADH + H+ (R03191, EC 1.3.1.98). Catalysed by UDP-N-acetylmuramate dehydrogenase: murB (KI612_00190). Alternatively: UDP-N-acetylmuramate + NADP+ <=> UDP-N-acetyl-3-(1-carboxyvinyl)-D-glucosamine + NADPH + H+ (R03192, EC 1.3.1.98). Catalysed by UDP-N-acetylmuramate dehydrogenase: murB.

ADP-LDmanHep biosynthesis, sedoheptulose-7P => ADP-LDmanHep (module M00064, complete in this genome)
(1) Sedoheptulose 7-phosphate <=> D-glycero-beta-D-manno-Heptose 7-phosphate (R05645, EC 5.3.1.28). Catalysed by D-sedoheptulose 7-phosphate isomerase: KI612_17575.
(2) D-glycero-beta-D-manno-Heptose 7-phosphate => D-glycero-beta-D-manno-Heptose 1,7-bisphosphate. ATP + D-glycero-beta-D-manno-Heptose 7-phosphate <=> ADP + D-glycero-beta-D-manno-Heptose 1,7-bisphosphate (R05646, EC 2.7.1.167). Catalysed by D-glycero-beta-D-manno-heptose-7-phosphate kinase: rfaE1 (KI612_14190).
(3) D-glycero-beta-D-manno-Heptose 1,7-bisphosphate => D-glycero-beta-D-manno-Heptose 1-phosphate. D-glycero-beta-D-manno-Heptose 1,7-bisphosphate + H2O <=> D-glycero-beta-D-manno-Heptose 1-phosphate + Orthophosphate (R05647, EC 3.1.3.82). Catalysed by D-glycero-D-manno-heptose 1,7-bisphosphate phosphatase: gmhB (KI612_03490).
(4) D-glycero-beta-D-manno-Heptose 1-phosphate => ADP-D-glycero-beta-D-manno-heptose. ATP + D-glycero-beta-D-manno-Heptose 1-phosphate <=> Diphosphate + ADP-D-glycero-beta-D-manno-heptose (R05644, EC 2.7.7.70). Catalysed by D-glycero-beta-D-manno-heptose 1-phosphate adenylyltransferase: rfaE2 (KI612_17695).
(5) ADP-D-glycero-beta-D-manno-heptose <=> ADP-L-glycero-beta-D-manno-heptose (R05176, EC 5.1.3.20). Catalysed by ADP-L-glycero-D-manno-heptose 6-epimerase: rfaD (KI612_14185).

dTDP-L-Rha biosynthesis, Glc-1P => dTDP-L-Rha (module M00793, complete in this genome)
(1) D-Glucose 1-phosphate => dTDP-glucose. dTTP + D-Glucose 1-phosphate <=> Diphosphate + dTDP-glucose (R02328, EC 2.7.7.24). Catalysed by glucose-1-phosphate thymidylyltransferase: rfbA (KI612_13410), rfbA (KI612_14230).
(2) dTDP-glucose => dTDP-4-oxo-6-deoxy-D-glucose. dTDP-glucose <=> dTDP-4-oxo-6-deoxy-D-glucose + H2O (R06513, EC 4.2.1.46). Catalysed by dTDP-glucose 4,6-dehydratase: KI612_04130, rfbB (KI612_13420), rfbB (KI612_14235).
(3) dTDP-4-oxo-6-deoxy-D-glucose <=> dTDP-4-dehydro-beta-L-rhamnose (R06514, EC 5.1.3.13). Catalysed by dTDP-4-dehydrorhamnose 3,5-epimerase: rfbC (KI612_13425), rfbC (KI612_14225).
(4) dTDP-4-dehydro-beta-L-rhamnose => dTDP-L-rhamnose. dTDP-L-rhamnose + NADP+ <=> dTDP-4-dehydro-beta-L-rhamnose + NADPH + H+ (R02777, EC 1.1.1.133). Catalysed by dTDP-4-dehydrorhamnose reductase: rfbD (KI612_12160), rfbD (KI612_13415).

GDP-Man biosynthesis, Fru-6P => GDP-Man (module M01000, complete in this genome)
(1) D-Fructose 6-phosphate <=> D-Mannose 6-phosphate. D-Mannose 6-phosphate <=> D-Fructose 6-phosphate (R00772, EC 5.3.1.8). Catalysed by mannose-1-phosphate guanylyltransferase / mannose-6-phosphate isomerase: KI612_13370.
(2) D-Mannose 6-phosphate <=> D-Mannose 1-phosphate (R01818, EC 5.4.2.8). Catalysed by phosphomannomutase / phosphoglucomutase: KI612_13345.
(3) D-Mannose 1-phosphate => GDP-mannose. GTP + D-Mannose 1-phosphate <=> Diphosphate + GDP-mannose (R00885, EC 2.7.7.13). Catalysed by mannose-1-phosphate guanylyltransferase / mannose-6-phosphate isomerase: KI612_13370.

UDP-GlcA/GalA biosynthesis, UDP-Glc => UDP-GlcA => UDP-GalA (module M00999, complete in this genome)
(1) UDP-glucose => UDP-glucuronate. UDP-glucose + H2O + 2 NAD+ <=> UDP-glucuronate + 2 NADH + 2 H+ (R00286, EC 1.1.1.22). Catalysed by UDPglucose 6-dehydrogenase: KI612_14195.
(2) UDP-glucuronate <=> UDP-D-galacturonate (R01385, EC 5.1.3.6). Catalysed by UDP-glucuronate 4-epimerase: KI612_18630.

CDP-Tyv biosynthesis, Glc-1P => CDP-Par => CDP-Tyv (module M01029, partly present)
(1) D-Glucose 1-phosphate => CDP-glucose. CTP + D-Glucose 1-phosphate <=> Diphosphate + CDP-glucose (R00956, EC 2.7.7.33). Catalysed by glucose-1-phosphate cytidylyltransferase: rfbF (KI612_04145).
(2) CDP-glucose => CDP-4-dehydro-6-deoxy-D-glucose. CDP-glucose <=> CDP-4-dehydro-6-deoxy-D-glucose + H2O (R02426, EC 4.2.1.45). Catalysed by CDP-glucose 4,6-dehydratase: rfbG (KI612_04140).
(3) CDP-4-dehydro-6-deoxy-D-glucose => CDP-4-dehydro-3,6-dideoxy-D-glucose. CDP-4-dehydro-3,6-dideoxy-D-glucose + NAD+ + H2O <=> CDP-4-dehydro-6-deoxy-D-glucose + NADH + H+ (R03391, EC 1.17.1.1). Catalysed by CDP-4-dehydro-6-deoxyglucose reductase, E3: KI612_01410, KI612_07205; CDP-4-dehydro-6-deoxyglucose reductase, E1: rfbH (KI612_04135). Alternatively: CDP-4-dehydro-3,6-dideoxy-D-glucose + NADP+ + H2O <=> CDP-4-dehydro-6-deoxy-D-glucose + NADPH + H+ (R03392, EC 1.17.1.1). Catalysed by CDP-4-dehydro-6-deoxyglucose reductase, E3: KI612_01410, KI612_07205; CDP-4-dehydro-6-deoxyglucose reductase, E1: rfbH.
(4) CDP-4-dehydro-3,6-dideoxy-D-glucose => CDP-3,6-dideoxy-D-glucose. Reaction R04265. No gene is listed for this step.
(5) CDP-3,6-dideoxy-D-glucose => CDP-3,6-dideoxy-D-mannose. Reaction R04266. No gene is listed for this step.

CMP-KDO biosynthesis, ribulose-5P => CMP-KDO (module M00063, partly present)
(1) D-Ribulose 5-phosphate => D-Arabinose 5-phosphate. D-Arabinose 5-phosphate <=> D-Ribulose 5-phosphate (R01530, EC 5.3.1.13). Catalysed by arabinose-5-phosphate isomerase: KI612_03785.
(2) D-Arabinose 5-phosphate => 3-Deoxy-D-manno-octulosonate 8-phosphate. 3-Deoxy-D-manno-octulosonate 8-phosphate + Orthophosphate <=> Phosphoenolpyruvate + D-Arabinose 5-phosphate + H2O (R03254, EC 2.5.1.55). Catalysed by 2-dehydro-3-deoxyphosphooctonate aldolase (KDO 8-P synthase): kdsA (KI612_10255).
(3) 3-Deoxy-D-manno-octulosonate 8-phosphate => 3-Deoxy-D-manno-octulosonate. Reaction R03350. No gene is listed for this step.
(4) 3-Deoxy-D-manno-octulosonate => CMP-3-deoxy-D-manno-octulosonate. CTP + 3-Deoxy-D-manno-octulosonate <=> Diphosphate + CMP-3-deoxy-D-manno-octulosonate (R03351, EC 2.7.7.38). Catalysed by 3-deoxy-manno-octulosonate cytidylyltransferase (CMP-KDO synthetase): kdsB (KI612_05615).

UDP-MurNAc biosynthesis, anhMurNAc => UDP-MurNAc (module M00996, partly present)
(1) 1,6-Anhydro-N-acetyl-beta-muramate => N-Acetylmuramic acid 6-phosphate. Reaction R12755. No gene is listed for this step.
(2) N-Acetylmuramic acid 6-phosphate => N-Acetylmuramate. N-Acetylmuramic acid 6-phosphate + H2O <=> N-Acetylmuramate + Orthophosphate (R11785, EC 3.1.3.105). Catalysed by N-acetyl-D-muramate 6-phosphate phosphatase: KI612_14285.
(3) N-Acetylmuramate => N-Acetylmuramic acid alpha-1-phosphate. N-Acetylmuramate + ATP <=> N-Acetylmuramic acid alpha-1-phosphate + ADP (R11024, EC 2.7.1.221). Catalysed by N-acetylmuramate 1-kinase: KI612_03065.
(4) N-Acetylmuramic acid alpha-1-phosphate => UDP-N-acetylmuramate. N-Acetylmuramic acid alpha-1-phosphate + UTP <=> UDP-N-acetylmuramate + Diphosphate (R11025, EC 2.7.7.99). Catalysed by N-acetyl-alpha-D-muramate 1-phosphate uridylyltransferase: KI612_03060.

UDP-Glc biosynthesis, Glc => UDP-Glc (module M00549, partly present)
(1) alpha-D-Glucose => alpha-D-Glucose 6-phosphate. Reaction R01786 or R02189. No gene is listed for this step.
(2) alpha-D-Glucose 6-phosphate => D-Glucose 1-phosphate. D-Glucose 1-phosphate <=> alpha-D-Glucose 6-phosphate (R00959, EC 5.4.2.2). Catalysed by phosphoglucomutase: pgm (KI612_13465); phosphomannomutase / phosphoglucomutase: KI612_13345.
(3) D-Glucose 1-phosphate => UDP-glucose. UTP + D-Glucose 1-phosphate <=> Diphosphate + UDP-glucose (R00289, EC 2.7.7.9). Catalysed by UTP--glucose-1-phosphate uridylyltransferase: galU (KI612_12190).

GDP-DDmanHep biosynthesis, sedoheptulose-7P => GDP-DDmanHep (module M01028, partly present)
(1) Sedoheptulose 7-phosphate <=> D-glycero-alpha-D-manno-Heptose 7-phosphate (R09769, EC 5.3.1.28). Catalysed by D-sedoheptulose 7-phosphate isomerase: KI612_17575.
(2) D-glycero-alpha-D-manno-Heptose 7-phosphate => D-glycero-alpha-D-manno-Heptose 1,7-bisphosphate. Reaction R09770. No gene is listed for this step.
(3) D-glycero-alpha-D-manno-Heptose 1,7-bisphosphate => D-glycero-alpha-D-manno-Heptose 1-phosphate. D-glycero-alpha-D-manno-Heptose 1,7-bisphosphate + H2O <=> D-glycero-alpha-D-manno-Heptose 1-phosphate + Orthophosphate (R09771, EC 3.1.3.83). Catalysed by D-glycero-D-manno-heptose 1,7-bisphosphate phosphatase: gmhB.
(4) D-glycero-alpha-D-manno-Heptose 1-phosphate => GDP-D-glycero-alpha-D-manno-heptose. Reaction R09772. No gene is listed for this step.

Further reactions
  dTDP-4-oxo-6-deoxy-D-glucose => dTDP-4-amino-4,6-dideoxy-D-galactose. dTDP-4-amino-4,6-dideoxy-D-galactose + 2-Oxoglutarate <=> dTDP-4-oxo-6-deoxy-D-glucose + L-Glutamate (R04438, EC 2.6.1.59). Catalysed by dTDP-4-amino-4,6-dideoxygalactose transaminase: rffA (KI612_04600).
  dTDP-4-amino-4,6-dideoxy-D-glucose => dTDP-4-acetamido-4,6-dideoxy-D-glucose. Acetyl-CoA + dTDP-4-amino-4,6-dideoxy-D-glucose <=> CoA + dTDP-4-acetamido-4,6-dideoxy-D-glucose (R10174, EC 2.3.1.209). Catalysed by dTDP-4-amino-4,6-dideoxy-D-glucose acyltransferase: KI612_04585.
  UDP-glucose <=> UDP-alpha-D-galactose (R00291, EC 5.1.3.2). Catalysed by UDP-glucose 4-epimerase: galE (KI612_13365).
  alpha-D-Glucose 6-phosphate <=> D-Fructose 6-phosphate (R13199, EC 5.3.1.9). Catalysed by glucose-6-phosphate isomerase: pgi (KI612_17205).
  N-Acetyl-D-glucosamine => N-Acetyl-alpha-D-glucosamine 1-phosphate. N-Acetyl-D-glucosamine + ATP <=> N-Acetyl-alpha-D-glucosamine 1-phosphate + ADP (R08968, EC 2.7.1.162, 2.7.1.-). Catalysed by N-acetylmuramate 1-kinase: KI612_03065.
  D-Fructose => D-Fructose 6-phosphate. ATP + D-Fructose <=> ADP + D-Fructose 6-phosphate (R00760, EC 2.7.1.4). Catalysed by fructokinase: KI612_00165.

Modules complete in this genome
  ADP-LDmanHep biosynthesis, sedoheptulose-7P => ADP-LDmanHep (M00064)
  dTDP-L-Rha biosynthesis, Glc-1P => dTDP-L-Rha (M00793)
  UDP-GlcNAc biosynthesis, prokaryotes, Fru-6P => UDP-GlcNAc (M00909)
  UDP-MurNAc biosynthesis, Fru-6P => UDP-MurNAc (M00995)
  UDP-GlcA/GalA biosynthesis, UDP-Glc => UDP-GlcA => UDP-GalA (M00999)
  GDP-Man biosynthesis, Fru-6P => GDP-Man (M01000)
